One subsystem of SRR9222308.asm1 (Gibbons-Lab/2021_microbiome_course_data), a genome-scale metabolic model of an organism or community that the file does not name: 15 reactions and 15 genes.
The model file names no subsystems; reactions are grouped by the subsystem or pathway that their identifiers have in BiGG, VMH, KEGG or MetaCyc, so a group may be only a fragment of its pathway.

reaction | equation | compartment | EC | gene rule | PMID
3-sulfino-alanine transaminase (irreversible) | 3-Sulfino-L-alanine + 2-Oxoglutarate + H+ <=> 3-Sulfinopyruvate + L-Glutamate | cytosol | 2.6.1.1 | k79_72_20 | -
Alanyl aminopeptidase (cys-gly) | Cys Gly + H2O => L-Cysteine + Glycine | cytosol | 3.4.11.1, 3.4.11.2, 3.4.11.23, 3.4.13.-, 3.4.13.18 | k79_104_46 or k79_35_18 or k79_38_37 or k79_74_34 or (k79_100_32 and k79_101_57 and k79_104_46) | -
Cysteine Desulfhydrase | L-Cysteine + H2O => Hydrogen sulfide + Ammonium + Pyruvate | cytosol | 4.4.1.1, 4.4.1.28, 4.4.1.8 | k79_61_50 | -
Cysteine synthase | O-Acetyl-L-serine + Hydrogen sulfide => Acetate + L-Cysteine + H+ | cytosol | 2.5.1.47, 2.5.1.65 | k79_79_43 | -
Cysteine desulfurase | L-Cysteine <=> L-Alanine + Sulfur | cytosol | - | k79_74_34 | -
Cysteine transaminase | 2-Oxoglutarate + L-Cysteine => L-Glutamate + Mercaptopyruvate | cytosol | 2.6.1.1, 2.6.1.3 | k79_61_50 or k79_72_20 | -
Cysteine synthase | O-Acetyl-L-serine + Hydrogen sulfide => Acetate + L-Cysteine + H+ | cytosol | 2.5.1.47, 2.5.1.65 | k79_79_43 | -
ASPA2 | 3-Sulfino-L-alanine + 2-Oxoglutarate + H+ => 3-Sulfinopyruvate + L-Glutamate | cytosol | - | k79_61_50 | -
Phosphoadenylyl-sulfate reductase (thioredoxin) | 3'-Phosphoadenylyl sulfate + Reduced thioredoxin => 2 H+ + Adenosine 3',5'-bisphosphate + Sulfite + Oxidized thioredoxin | cytosol | 1.8.4.8 | k79_101_166 or k79_96_9 | -
3',5'-bisphosphate nucleotidase | H2O + Adenosine 3',5'-bisphosphate => AMP + Phosphate | cytosol | 3.1.3.7, 3.1.3.97 | k79_85_48 | -
Sulfite reductase (NADPH2) | 5 H+ + 3 NADPH + Sulfite => 3 H2O + Hydrogen sulfide + 3 NADP+ | cytosol | 1.8.1.2 | k79_106_68 and k79_92_203 | -
Serine O-acetyltransferase | Acetyl-CoA + L-Serine <=> O-Acetyl-L-serine + CoA | cytosol | 2.3.1.30 | k79_1_3 | -
Cysteine synthase  Thiosulfate | O-Acetyl-L-serine + Reduced thioredoxin + Thiosulfate => Acetate + L-Cysteine + H+ + Sulfite + Oxidized thioredoxin | cytosol | 2.5.1.47, 2.5.1.49, 4.2.99.8 | k79_79_43 | -
O-acetyl-L-serine sulfhydrylase | O-Acetyl-L-serine + Thiosulfate => Acetate + S-Sulfo-L-cysteine | cytosol | 2.5.1.47 | k79_79_43 | -
S-sulfo-L-cysteine sulfite lyase | 2 Reduced glutathione + S-Sulfo-L-cysteine => L-Cysteine + Oxidized glutathione + H+ + Sulfite | cytosol | - | - | -

Genes: k79_72_20, k79_79_43, k79_104_46, k79_35_18, k79_38_37, k79_74_34, k79_100_32, k79_101_57, k79_61_50, k79_85_48, k79_101_166, k79_96_9, k79_1_3, k79_106_68, k79_92_203

Subsystem: Cysteine Metabolism